One subsystem of SRR9222152.asm1 (Gibbons-Lab/2021_microbiome_course_data), a genome-scale metabolic model of an organism or community that the file does not name: 10 reactions and 6 genes.
The model file names no subsystems; reactions are grouped by the subsystem or pathway that their identifiers have in BiGG, VMH, KEGG or MetaCyc, so a group may be only a fragment of its pathway.

1. DGTP:pyruvate 2-O-phosphotransferase, cytosol, EC 2.7.1.40
   DGDP + H+ + Phosphoenolpyruvate -> DGTP + Pyruvate  (cytosol)
   Genes: k141_1896_7

2. ANTDR
   ATP + Reduced FMN -> DATP + FMN C17H19N4O9P + H2O  (cytosol)
   Genes: k141_1034_14

3. AP3S
   ADP + ATP + 4 H+ -> P1,P3-Bis(5-adenosyl) triphosphate + Diphosphate  (cytosol)
   Genes: k141_1597_13

4. TPHAP
   H2O + P1,P3-Bis(5-adenosyl) triphosphate -> ADP + AMP + 5 H+  (cytosol)

5. ATAH_1
   Allantoate + H2O <-> (-)-Ureidoglycolate + Urea  (cytosol)

6. GDPDPKE
   ATP + GTP + 6 H+ -> AMP + PppGpp  (cytosol)
   Genes: k141_401_96

7. PPGPPDPE
   H2O + PppGpp -> GTP + 7 H+ + Diphosphate  (cytosol)
   Genes: k141_401_96

8. Nucleoside diphosphate kinase  ATPIDP, EC 2.7.4.6
   ATP + IDP <-> ADP + ITP  (cytosol)
   Genes: k141_2101_18 or k141_254_5

9. RNTR2_2
   Reduced FMN + GTP -> DGTP + FMN C17H19N4O9P + H2O  (cytosol)
   Genes: k141_1034_14

10. DATP:pyruvate O2-phosphotransferase Purine metabolism EC:2.7.1.40
   DADP + H+ + Phosphoenolpyruvate -> DATP + Pyruvate  (cytosol)
   Genes: k141_1896_7

Subsystem: Purine metabolism